AGORA2 Staphylococcus aureus subsp aureus HO 5096 0412: Glutathione metabolism
Organism: Staphylococcus aureus subsp aureus HO 5096 0412
6 reactions and 4 genes.

1. (5-Glutamyl)-peptide:amino-acid 5-glutamyltransferase (5GLUP5T1), EC 2.3.2.2
   L-3-Cyanoalanine + L-glutamate + proton <-> gamma-Glutamyl-beta-cyanoalanine + Water  (cytosol)
   Genes: SAEMRSA15_RS00885
   MetaNetX MNXR74185

2. (5-Glutamyl)-peptide:amino-acid 5-glutamyltransferase (5GLUP5T2), EC 2.3.2.2
   L-3-Cyanoalanine + L-glutamate + 2 proton -> gamma-Glutamyl-3-aminopropiononitrile + Carbon dioxide + Water  (cytosol)
   Genes: SAEMRSA15_RS00885
   MetaNetX MNXR79647

3. Alanyl Aminopeptidase (Cys-Gly) (AMPTASECG), EC 3.4.11.1, 3.4.11.2, 3.4.11.23, 3.4.13.-, 3.4.13.18
   L-cysteinylglycine + Water -> L-cysteine + Glycine  (cytosol)
   Genes: SAEMRSA15_RS09900 or SAEMRSA15_RS04195 or SAEMRSA15_RS07860
   Rhea 28786; KEGG R00899; MetaNetX MNXR95828

4. Gamma-Glutamylcysteine Synthetase (GLUCYS), EC 6.3.2.2
   ATP + L-cysteine + L-glutamate -> ADP + gamma-L-Glutamyl-L-cysteine + proton + hydrogenphosphate  (cytosol)
   Rhea 13288; KEGG R00894; MetaNetX MNXR100074

5. Glutathione Synthetase (GTHS), EC 6.3.2.3
   ATP + gamma-L-Glutamyl-L-cysteine + Glycine -> ADP + Reduced glutathione + proton + hydrogenphosphate  (cytosol)
   Rhea 13560; KEGG R00497; MetaNetX MNXR100450

6. Gamma-glutamyltransferase (GGTA), EC 2.3.2.2
   L-cysteinylglycine + L-glutamate -> Reduced glutathione + Water  (cytosol)
   Genes: SAEMRSA15_RS00885
   MetaNetX MNXR31648